Biosynthesis of various plant secondary metabolites - Sinorhizobium meliloti Rm41
KEGG pathway smi00999
Organism: Sinorhizobium meliloti Rm41 (Prokaryotes > Bacteria > Alphaproteobacteria > Sinorhizobium)
Projected from a reference pathway through KEGG orthologs, so not all of it need apply to this organism.
Class: Metabolism > Biosynthesis of other secondary metabolites

Reactions:
  L-Methionine => S-Adenosyl-L-methionine. Orthophosphate + Diphosphate + S-Adenosyl-L-methionine <=> ATP + L-Methionine + H2O (R00177, EC 2.5.1.6). Catalysed by S-adenosylmethionine synthetase: metK (BN406_00044).
  cis-beta-D-Glucosyl-2-hydroxycinnamate => cis-2-Hydroxycinnamate. cis-beta-D-Glucosyl-2-hydroxycinnamate + H2O <=> cis-2-Hydroxycinnamate + D-Glucose (R04998, EC 3.2.1.21). Catalysed by beta-glucosidase: BN406_02747.
  3-Dehydroshikimate => 3,5-Dehydroshikimate. 3-Dehydroshikimate + NADP+ <=> 3,5-Dehydroshikimate + NADPH + H+ (R12885, EC 1.1.1.25). Catalysed by shikimate dehydrogenase: aroE (BN406_03139).
